Transport in Dorea longicatena 1 (metagenomic species pangenome msp_0307)
Subsystem of Gut microbiome atlas model msp_0307, a genome-scale metabolic model of Dorea longicatena 1 (metagenomic species pangenome msp_0307). It holds 169 reactions.
The model file names no subsystems; reactions are grouped by the subsystem or pathway that their identifiers have in BiGG, VMH, KEGG or MetaCyc, so a group may be only a fragment of its pathway.

reaction | equation | compartment | EC | gene rule | PMID
cytochrome-c peroxidase | 2 Cytochrome c2+ [cytosol] + 2 H+ [extracellular] + H2O2 [extracellular] → 2 Cytochrome c3+ [cytosol] + 2 H2O [extracellular] | several | 1.11.1.5 | - | -
t_Cl | Cl- [boundary] ⇌ Cl- [cytosol] | several | - | - | -
t_Sulfate | Sulfate [boundary] ⇌ Sulfate [cytosol] | several | - | - | -
t_Cu2+ | Cu2+ [boundary] ⇌ Cu2+ [cytosol] | several | - | - | -
t_Mg | Mg [boundary] ⇌ Mg [cytosol] | several | - | - | -
t_Ca2+ | Ca2+ [boundary] ⇌ Ca2+ [cytosol] | several | - | - | -
t_NH3 | NH3 [boundary] ⇌ NH3 [cytosol] | several | - | - | -
t_H2O | H2O [boundary] ⇌ H2O [cytosol] | several | - | - | -
t_Biomass | Biomass [boundary] ⇌ Biomass [cytosol] | several | - | - | -
t_Butyrate | Butyrate [boundary] ⇌ Butyrate [cytosol] | several | - | - | -
t_D-Lactate | D-Lactate [boundary] ⇌ D-Lactate [cytosol] | several | - | - | -
t_Ethanol | Ethanol [boundary] ⇌ Ethanol [cytosol] | several | - | - | -
t_Formate | Formate [boundary] ⇌ Formate [cytosol] | several | - | - | -
t_H2 | H2 [boundary] ⇌ H2 [cytosol] | several | - | - | -
t_L-Lactate | L-Lactate [boundary] ⇌ L-Lactate [cytosol] | several | - | - | -
t_Nitrite | Nitrite [boundary] ⇌ Nitrite [cytosol] | several | - | - | -
t_Phosphate | Phosphate [boundary] ⇌ Phosphate [cytosol] | several | - | - | -
t_Propionate | Propionate [boundary] ⇌ Propionate [cytosol] | several | - | - | -
t_O2 | O2 [boundary] ⇌ O2 [cytosol] | several | - | - | -
t_D-Glucose | D-Glucose [boundary] ⇌ D-Glucose [cytosol] | several | - | - | -
t_CO2 | CO2 [boundary] ⇌ CO2 [cytosol] | several | - | - | -
t_Acetate | Acetate [boundary] ⇌ Acetate [cytosol] | several | - | - | -
t_Succinate | Succinate [boundary] ⇌ Succinate [cytosol] | several | - | - | -
t_(S,S)-2,3-Butanediol | (S,S)-2,3-Butanediol [boundary] ⇌ (S,S)-2,3-Butanediol [cytosol] | several | - | - | -
t_BDOH | BDOH [boundary] ⇌ BDOH [cytosol] | several | - | - | -
t_H2S | H2S [boundary] ⇌ H2S [cytosol] | several | - | - | -
t_Fe2 | Fe2+ [boundary] ⇌ Fe2+ [cytosol] | several | - | - | -
t_fe3 | fe3 [boundary] ⇌ fe3 [cytosol] | several | - | - | -
t_Acetaldehyde | Acetaldehyde [boundary] ⇌ Acetaldehyde [cytosol] | several | - | - | -
t_Adenosine | Adenosine [boundary] ⇌ Adenosine [cytosol] | several | - | - | -
t_AMP | AMP [boundary] ⇌ AMP [cytosol] | several | - | - | -
t_Amylotriose | Amylotriose [boundary] ⇌ Amylotriose [cytosol] | several | - | - | -
t_BIOT | BIOT [boundary] ⇌ BIOT [cytosol] | several | - | - | -
t_Choline | Choline [boundary] ⇌ Choline [cytosol] | several | - | - | -
t_Cytidine | Cytidine [boundary] ⇌ Cytidine [cytosol] | several | - | - | -
t_Cytosine | Cytosine [boundary] ⇌ Cytosine [cytosol] | several | - | - | -
t_DAlanine | D-Alanine [boundary] ⇌ D-Alanine [cytosol] | several | - | - | -
t_Deoxyadenosine | Deoxyadenosine [boundary] ⇌ Deoxyadenosine [cytosol] | several | - | - | -
t_Deoxycytidine | Deoxycytidine [boundary] ⇌ Deoxycytidine [cytosol] | several | - | - | -
t_Deoxyguanosine | Deoxyguanosine [boundary] ⇌ Deoxyguanosine [cytosol] | several | - | - | -
t_Deoxyinosine | Deoxyinosine [boundary] ⇌ Deoxyinosine [cytosol] | several | - | - | -
t_Deoxyuridine | Deoxyuridine [boundary] ⇌ Deoxyuridine [cytosol] | several | - | - | -
t_DRibose | D-Ribose [boundary] ⇌ D-Ribose [cytosol] | several | - | - | -
t_DSerine | D-Serine [boundary] ⇌ D-Serine [cytosol] | several | - | - | -
t_Glycerol | Glycerol [boundary] ⇌ Glycerol [cytosol] | several | - | - | -
t_GSH | GSH [boundary] ⇌ GSH [cytosol] | several | - | - | -
t_Guanine | Guanine [boundary] ⇌ Guanine [cytosol] | several | - | - | -
t_H2S2O3 | H2S2O3 [boundary] ⇌ H2S2O3 [cytosol] | several | - | - | -
t_Heme | Heme [boundary] ⇌ Heme [cytosol] | several | - | - | -
t_Homocysteine | Homocysteine [boundary] ⇌ Homocysteine [cytosol] | several | - | - | -
t_HYXN | HYXN [boundary] ⇌ HYXN [cytosol] | several | - | - | -
t_Inosine | Inosine [boundary] ⇌ Inosine [cytosol] | several | - | - | -
t_LACT | LACT [boundary] ⇌ LACT [cytosol] | several | - | - | -
t_LAlanine | L-Alanine [boundary] ⇌ L-Alanine [cytosol] | several | - | - | -
t_LArabinose | L-Arabinose [boundary] ⇌ L-Arabinose [cytosol] | several | - | - | -
t_LArginine | L-Arginine [boundary] ⇌ L-Arginine [cytosol] | several | - | - | -
t_LAsparagine | L-Asparagine [boundary] ⇌ L-Asparagine [cytosol] | several | - | - | -
t_LAspartate | L-Aspartate [boundary] ⇌ L-Aspartate [cytosol] | several | - | - | -
t_LCysteine | L-Cysteine [boundary] ⇌ L-Cysteine [cytosol] | several | - | - | -
t_LGlutamate | L-Glutamate [boundary] ⇌ L-Glutamate [cytosol] | several | - | - | -
t_LGlutamine | L-Glutamine [boundary] ⇌ L-Glutamine [cytosol] | several | - | - | -
t_LHistidine | L-Histidine [boundary] ⇌ L-Histidine [cytosol] | several | - | - | -
t_LInositol | L-Inositol [boundary] ⇌ L-Inositol [cytosol] | several | - | - | -
t_LIsoleucine | L-Isoleucine [boundary] ⇌ L-Isoleucine [cytosol] | several | - | - | -
t_LLeucine | L-Leucine [boundary] ⇌ L-Leucine [cytosol] | several | - | - | -
t_LLysine | L-Lysine [boundary] ⇌ L-Lysine [cytosol] | several | - | - | -
t_LMethionine | L-Methionine [boundary] ⇌ L-Methionine [cytosol] | several | - | - | -
t_LPhenylalanine | L-Phenylalanine [boundary] ⇌ L-Phenylalanine [cytosol] | several | - | - | -
t_LThreonine | L-Threonine [boundary] ⇌ L-Threonine [cytosol] | several | - | - | -
t_LTryptophan | L-Tryptophan [boundary] ⇌ L-Tryptophan [cytosol] | several | - | - | -
t_LTyrosine | L-Tyrosine [boundary] ⇌ L-Tyrosine [cytosol] | several | - | - | -
t_LValine | L-Valine [boundary] ⇌ L-Valine [cytosol] | several | - | - | -
t_Maltose | Maltose [boundary] ⇌ Maltose [cytosol] | several | - | - | -
t_Niacin | Niacin [boundary] ⇌ Niacin [cytosol] | several | - | - | -
t_Ornithine | Ornithine [boundary] ⇌ Ornithine [cytosol] | several | - | - | -
t_PPi | PPi [boundary] ⇌ PPi [cytosol] | several | - | - | -
t_Pyridoxol | Pyridoxol [boundary] ⇌ Pyridoxol [cytosol] | several | - | - | -
t_XAN | XAN [boundary] ⇌ XAN [cytosol] | several | - | - | -
t_1,3Propanediol | 1,3-Propanediol [boundary] ⇌ 1,3-Propanediol [cytosol] | several | - | - | -
t_5Deoxyadenosine | 5'-Deoxyadenosine [boundary] ⇌ 5'-Deoxyadenosine [cytosol] | several | - | - | -
t_Acetoacetate | Acetoacetate [boundary] ⇌ Acetoacetate [cytosol] | several | - | - | -
t_BET | BET [boundary] ⇌ BET [cytosol] | several | - | - | -
t_Calomide | Calomide [boundary] ⇌ Calomide [cytosol] | several | - | - | -
t_Cbl | Cbl [boundary] ⇌ Cbl [cytosol] | several | - | - | -
t_Citrate | Citrate [boundary] ⇌ Citrate [cytosol] | several | - | - | -
t_CysGly | Cys-Gly [boundary] ⇌ Cys-Gly [cytosol] | several | - | - | -
t_Dulcose | Dulcose [boundary] ⇌ Dulcose [cytosol] | several | - | - | -
t_Glycine | Glycine [boundary] ⇌ Glycine [cytosol] | several | - | - | -
t_Glycolaldehyde | Glycolaldehyde [boundary] ⇌ Glycolaldehyde [cytosol] | several | - | - | -
t_LProline | L-Proline [boundary] ⇌ L-Proline [cytosol] | several | - | - | -
t_Maltohexaose | Maltohexaose [boundary] ⇌ Maltohexaose [cytosol] | several | - | - | -
t_Methanol | Methanol [boundary] ⇌ Methanol [cytosol] | several | - | - | -
t_NAcetylDglucosamine | N-Acetyl-D-glucosamine [boundary] ⇌ N-Acetyl-D-glucosamine [cytosol] | several | - | - | -
t_PM | PM [boundary] ⇌ PM [cytosol] | several | - | - | -
t_Putrescine | Putrescine [boundary] ⇌ Putrescine [cytosol] | several | - | - | -
t_Pyridoxal | Pyridoxal [boundary] ⇌ Pyridoxal [cytosol] | several | - | - | -
t_Riboflavin | Riboflavin [boundary] ⇌ Riboflavin [cytosol] | several | - | - | -
t_Salicin | Salicin [boundary] ⇌ Salicin [cytosol] | several | - | - | -
t_Sorbitol | Sorbitol [boundary] ⇌ Sorbitol [cytosol] | several | - | - | -
t_Spermidine | Spermidine [boundary] ⇌ Spermidine [cytosol] | several | - | - | -
t_Sucrose | Sucrose [boundary] ⇌ Sucrose [cytosol] | several | - | - | -
t_Taurine | Taurine [boundary] ⇌ Taurine [cytosol] | several | - | - | -
t_Thiamin | Thiamin [boundary] ⇌ Thiamin [cytosol] | several | - | - | -
t_Thyminose | Thyminose [boundary] ⇌ Thyminose [cytosol] | several | - | - | -
t_TRHL | TRHL [boundary] ⇌ TRHL [cytosol] | several | - | - | -
t_Uracil | Uracil [boundary] ⇌ Uracil [cytosol] | several | - | - | -
t_Uridine | Uridine [boundary] ⇌ Uridine [cytosol] | several | - | - | -
t_Ursin | Ursin [boundary] ⇌ Ursin [cytosol] | several | - | - | -
t_Mn2+ | Mn2+ [boundary] ⇌ Mn2+ [cytosol] | several | - | - | -
t_Formaldehyde | Formaldehyde [boundary] ⇌ Formaldehyde [cytosol] | several | - | - | -
t_Fumarate | Fumarate [boundary] ⇌ Fumarate [cytosol] | several | - | - | -
t_Oxidized glutathione | Oxidized glutathione [boundary] ⇌ Oxidized glutathione [cytosol] | several | - | - | -
t_Adenine | Adenine [boundary] ⇌ Adenine [cytosol] | several | - | - | -
t_Nicotinamide | Nicotinamide [boundary] ⇌ Nicotinamide [cytosol] | several | - | - | -
t_4-Hydroxybenzoate | 4-Hydroxybenzoate [boundary] ⇌ 4-Hydroxybenzoate [cytosol] | several | - | - | -
t_Co2+ | Co2+ [boundary] ⇌ Co2+ [cytosol] | several | - | - | -
t_D-Glutamate | D-Glutamate [boundary] ⇌ D-Glutamate [cytosol] | several | - | - | -
t_Nitrate | Nitrate [boundary] ⇌ Nitrate [cytosol] | several | - | - | -
t_Chorismate | Chorismate [boundary] ⇌ Chorismate [cytosol] | several | - | - | -
t_Folate | Folate [boundary] ⇌ Folate [cytosol] | several | - | - | -
t_N-Acetyl-D-mannosamine | N-Acetyl-D-mannosamine [boundary] ⇌ N-Acetyl-D-mannosamine [cytosol] | several | - | - | -
t_Siroheme | Siroheme [boundary] ⇌ Siroheme [cytosol] | several | - | - | -
t_Selenate | Selenate [boundary] ⇌ Selenate [cytosol] | several | - | - | -
t_Menaquinone 7 | Menaquinone 7 [boundary] ⇌ Menaquinone 7 [cytosol] | several | - | - | -
NADH dehydrogenase (menaquinone-7 & 4 protons) | NADH [cytosol] + 5 H+ [cytosol] + Menaquinone 7 [cytosol] → NAD [cytosol] + mql7 [cytosol] + 4 H+ [extracellularC] | several | 1.6.5.3 | - | -
NADH dehydrogenase (Menaquinone 7 & 2 protons) | NADH [cytosol] + 3 H+ [cytosol] + Menaquinone 7 [cytosol] → NAD [cytosol] + mql7 [cytosol] + 2 H+ [extracellularC] | several | - | - | -
t_2-Demethylmenaquinone 8 | 2-Demethylmenaquinone 8 [boundary] ⇌ 2-Demethylmenaquinone 8 [cytosol] | several | - | - | -
NADH dehydrogenase (demethylmenaquinone-8 & 3 protons) (periplasm) | NADH [cytosol] + 2-Demethylmenaquinone 8 [cytosol] + H+ [extracellularC] → NAD [cytosol] + 2-Demethylmenaquinol 8 [cytosol] | several | 1.6.5.3 | - | -
NADH dehydrogenase (demethylmenaquinone-8 & 2.8 protons) | NADH [cytosol] + 3.8 H+ [cytosol] + 2-Demethylmenaquinone 8 [cytosol] → NAD [cytosol] + 2-Demethylmenaquinol 8 [cytosol] + 2.8 H+ [extracellularC] | several | 1.6.5.3 | - | -
t_Menaquinone 8 | Menaquinone 8 [boundary] ⇌ Menaquinone 8 [cytosol] | several | - | - | -
NADH dehydrogenase (menaquinone-8 & 3 protons) (periplasm) | NADH [cytosol] + 4 H+ [cytosol] + Menaquinone 8 [cytosol] → NAD [cytosol] + Menaquinol 8 [cytosol] + 3 H+ [extracellularC] | several | 1.6.5.3 | - | -
NADH dehydrogenase (menaquinone-8 & 2 protons) | NADH [cytosol] + 3 H+ [cytosol] + Menaquinone 8 [cytosol] → NAD [cytosol] + Menaquinol 8 [cytosol] + 2 H+ [extracellularC] | several | 1.6.5.3 | - | -
t_Ubiquinone-8 | Ubiquinone-8 [boundary] ⇌ Ubiquinone-8 [cytosol] | several | - | - | -
t_2-Oxobutyrate | 2-Oxobutyrate [boundary] ⇌ 2-Oxobutyrate [cytosol] | several | - | - | -
t_3MOP | 3MOP [boundary] ⇌ 3MOP [cytosol] | several | - | - | -
t_ABEE | ABEE [boundary] ⇌ ABEE [cytosol] | several | - | - | -
t_Neu5Ac | Neu5Ac [boundary] ⇌ Neu5Ac [cytosol] | several | - | - | -
t_Glycerol-3-phosphate | Glycerol-3-phosphate [boundary] ⇌ Glycerol-3-phosphate [cytosol] | several | - | - | -
t_H+ | H+ [boundary] ⇌ H+ [cytosol] | several | - | - | -
t_indol | indol [boundary] ⇌ indol [cytosol] | several | - | - | -
t_Nicotinamide ribonucleotide | Nicotinamide ribonucleotide [boundary] ⇌ Nicotinamide ribonucleotide [cytosol] | several | - | - | -
t_PAN | PAN [boundary] ⇌ PAN [cytosol] | several | - | - | -
t_Pyridoxal phosphate | Pyridoxal phosphate [boundary] ⇌ Pyridoxal phosphate [cytosol] | several | - | - | -
t_Zn2+ | Zn2+ [boundary] ⇌ Zn2+ [cytosol] | several | - | - | -
t_1,2-Diacyl-sn-glycerol dioctadecanoyl | 1,2-Diacyl-sn-glycerol dioctadecanoyl [boundary] ⇌ 1,2-Diacyl-sn-glycerol dioctadecanoyl [cytosol] | several | - | - | -
t_meso-2,6-Diaminopimelate | meso-2,6-Diaminopimelate [boundary] ⇌ meso-2,6-Diaminopimelate [cytosol] | several | - | - | -
t_L-Serine | L-Serine [boundary] ⇌ L-Serine [cytosol] | several | - | - | -
t_D-Fructose | D-Fructose [boundary] ⇌ D-Fructose [cytosol] | several | - | - | -
t_D-Mannose | D-Mannose [boundary] ⇌ D-Mannose [cytosol] | several | - | - | -
t_beta D-Galactose | beta D-Galactose [boundary] ⇌ beta D-Galactose [cytosol] | several | - | - | -
t_L-Fucose | L-Fucose [boundary] ⇌ L-Fucose [cytosol] | several | - | - | -
t_Arabinan | Arabinan [boundary] ⇌ Arabinan [cytosol] | several | - | - | -
t_Starch | Starch [boundary] ⇌ Starch [cytosol] | several | - | - | -
t_octanoate | octanoate [boundary] ⇌ octanoate [cytosol] | several | - | - | -
t_Melibiose | Melibiose [boundary] ⇌ Melibiose [cytosol] | several | - | - | -
t_Linolenate | Linolenate [boundary] ⇌ Linolenate [cytosol] | several | - | - | -
t_Amylose | Amylose [boundary] ⇌ Amylose [cytosol] | several | - | - | -
t_Linoleate | Linoleate [boundary] ⇌ Linoleate [cytosol] | several | - | - | -
t_Raffinose_Melitose | Melitose [boundary] ⇌ Melitose [cytosol] | several | - | - | -
t_Isovaleric_acid | Isovaleric acid [boundary] ⇌ Isovaleric acid [cytosol] | several | - | - | -
t_H2O2 | H2O2 [boundary] ⇌ H2O2 [cytosol] | several | - | - | -
t_Nitric_oxide | NO [boundary] ⇌ NO [cytosol] | several | - | - | -
NADH dehydrogenase (ubiquinone-8 & 3 protons) (periplasm) | NADH [cytosol] + 4 H+ [cytosol] + Ubiquinone-8 [cytosol] → NAD [cytosol] + Ubiquinol-8 [cytosol] + 3 H+ [extracellularC] | several | 1.6.5.3 | - | -
NADH:ubiquinone oxidoreductase | QH2 [cytosol] → Q [cytosol] + 2 H+ [extracellularC] | several | 1.6.5.3, 1.6.99.3 | - | -
NADH dehydrogenase (ubiquinone-8 & 4 protons) | NADH [cytosol] + 5 H+ [cytosol] + Ubiquinone-8 [cytosol] → NAD [cytosol] + Ubiquinol-8 [cytosol] + 4 H+ [extracellularC] | several | 1.6.5.3 | - | -
NADH dehydrogenase (methylmenaquinone-7 & 4 protons) | NADH [cytosol] + 5 H+ [cytosol] + methylmenaquinone 7 [cytosol] → NAD [cytosol] + methymenaquinol 7 [cytosol] + 4 H+ [extracellularC] | several | 1.6.5.3 | - | -
NADH dehydrogenase (ubiquinone-8 & 3.5 protons) | NADH [cytosol] + 4.5 H+ [cytosol] + Ubiquinone-8 [cytosol] → NAD [cytosol] + Ubiquinol-8 [cytosol] + 3.5 H+ [extracellularC] | several | 1.6.5.3 | - | -
t_Sulfite | Sulfite [boundary] ⇌ Sulfite [cytosol] | several | - | - | -
t_Nitrogen | N2 [boundary] ⇌ N2 [cytosol] | several | - | - | -